# Cardiolipin Biosynthesis CL(i-14:0/16:0/i-17:0/19:0) (SMP0235817, PW237562)

Organism: Homo sapiens
Category: Metabolite Pathway / Metabolic

## Summary
Cardiolipin (CL) is an important component of the inner mitochondrial membrane where it constitutes about 20% of the total lipid composition. It is essential for the optimal function of numerous enzymes that are involved in mitochondrial energy metabolism (Wikipedia). Cardiolipin biosynthesis occurs mainly in the mitochondria, but there also exists an alternative synthesis route for CDP-diacylglycerol that takes place in the endoplasmic reticulum. This second route may supplement this pathway. All membrane-localized enzymes are coloured dark green in the image. First, dihydroxyacetone phosphate (or glycerone phosphate) from glycolysis is used by the cytosolic enzyme glycerol-3-phosphate dehydrogenase [NAD(+)] to synthesize sn-glycerol 3-phosphate. Second, the mitochondrial outer membrane enzyme glycerol-3-phosphate acyltransferase esterifies an acyl-group to the sn-1 position of sn-glycerol 3-phosphate to form 1-acyl-sn-glycerol 3-phosphate (lysophosphatidic acid or LPA). Third, the enzyme 1-acyl-sn-glycerol-3-phosphate acyltransferase converts LPA into phosphatidic acid (PA or 1,2-diacyl-sn-glycerol 3-phosphate) by esterifying an acyl-group to the sn-2 position of the glycerol backbone. PA is then transferred to the inner mitochondrial membrane to continue cardiolipin synthesis. Fourth, magnesium-dependent phosphatidate cytidylyltransferase catalyzes the conversion of PA into CDP-diacylglycerol. Fifth, CDP-diacylglycerol--glycerol-3-phosphate 3-phosphatidyltransferase synthesizes phosphatidylglycerophosphate (PGP). Sixth, phosphatidylglycerophosphatase and protein-tyrosine phosphatase dephosphorylates PGP to form phosphatidylglycerol (PG). Last, cardiolipin synthase catalyzes the synthesis of cardiolipin by transferring a phosphatidyl group from a second CDP-diacylglycerol to PG. It requires a divalent metal cation cofactor.

## Proteins
Glycerol-3-phosphate dehydrogenase [NAD(+)], cytoplasmic (GPD1, P21695); 1-Acyl-sn-glycerol-3-phosphate acyltransferase epsilon (AGPAT5, Q9NUQ2); Phosphatidate cytidylyltransferase 2 (CDS2, O95674); CDP-diacylglycerol--glycerol-3-phosphate 3-phosphatidyltransferase, mitochondrial (PGS1, Q32NB8); Phosphatidylglycerophosphatase and protein-tyrosine phosphatase 1 (PTPMT1, Q8WUK0); Cardiolipin synthase (CRLS1, Q9UJA2); Glycerol-3-phosphate acyltransferase

## Genes in the diagram
GPAM

## Metabolites
Coenzyme A; Cytidine monophosphate; Cytidine triphosphate; Dihydroxyacetone phosphate; Glycerol 3-phosphate; Hydrogen Ion; Isotetradecanoyl-CoA; LysoPA(i-14:0/0:0); NAD; NADH; PG(16:0/16:0); Phosphate; Pyrophosphate; Water

## Reactions among these elements
1. Dihydroxyacetone phosphate + NADH => Glycerol 3-phosphate + NAD; catalyst: Glycerol-3-phosphate dehydrogenase [NAD(+)], cytoplasmic (GPD1)
2. Isotetradecanoyl-CoA + Glycerol 3-phosphate => Coenzyme A + LysoPA(i-14:0/0:0); catalyst: Glycerol-3-phosphate acyltransferase (GPAM)

## References
PMID 16678169, PMID 21173190, PMID 22409430, PMID 16460752, PMID 24549054, PMID 7772607, PMID 14702039, PMID 17974005